Reactions with no subsystem in Natronomonas pharaonis (strain ATCC 35678 / DSM 2160) (part 2 of 3)
Subsystem of Path2Models BMID000000141430, a genome-scale metabolic model of Natronomonas pharaonis (strain ATCC 35678 / DSM 2160). It holds 341 reactions and 392 genes.

113. MNXR22988_i, EC 6.2.1.3
   diphosphate(3-) + AMP + acyl-CoA <=> CoA + ATP + oleate  (intracellular)
   Genes: MetaCyc_GJX0_83_MONOMER or MetaCyc_GJX0_2107_MONOMER or MetaCyc_GJX0_2152_MONOMER or MetaCyc_GJX0_2153_MONOMER or MetaCyc_GJX0_2160_MONOMER or MetaCyc_GJX0_2599_MONOMER or MetaCyc_GJX0_2601_MONOMER or MetaCyc_GJX0_1332_MONOMER or MetaCyc_GJX0_1720_MONOMER or MetaCyc_GJX0_1738_MONOMER or MetaCyc_GJX0_2119_MONOMER

114. MNXR2010_i, EC 6.2.1.3
   diphosphate(3-) + AMP + oleoyl-CoA(4-) <=> CoA + ATP + oleate  (intracellular)
   Genes: MetaCyc_GJX0_83_MONOMER or MetaCyc_GJX0_2107_MONOMER or MetaCyc_GJX0_2152_MONOMER or MetaCyc_GJX0_2153_MONOMER or MetaCyc_GJX0_2160_MONOMER or MetaCyc_GJX0_2599_MONOMER or MetaCyc_GJX0_2601_MONOMER or MetaCyc_GJX0_1332_MONOMER or MetaCyc_GJX0_1720_MONOMER or MetaCyc_GJX0_1738_MONOMER or MetaCyc_GJX0_2119_MONOMER

115. MNXR22341_i, EC 6.2.1.3
   diphosphate(3-) + AMP + 3-[(3aS,4S,7aS)-7a-methyl-1,5-dioxo-octahydro-1H-inden-4-yl]propanoyl-CoA <=> CoA + ATP + 9,17-dioxo-1,2,3,4,10,19-hexanorandrostan-5-oate  (intracellular)
   Genes: MetaCyc_GJX0_83_MONOMER or MetaCyc_GJX0_2107_MONOMER or MetaCyc_GJX0_2152_MONOMER or MetaCyc_GJX0_2153_MONOMER or MetaCyc_GJX0_2160_MONOMER or MetaCyc_GJX0_2599_MONOMER or MetaCyc_GJX0_2601_MONOMER or MetaCyc_GJX0_1332_MONOMER or MetaCyc_GJX0_1720_MONOMER or MetaCyc_GJX0_1738_MONOMER or MetaCyc_GJX0_2119_MONOMER

116. MNXR55347_i, EC 6.2.1.3
   diphosphate(3-) + AMP + α-linolenoyl-CoA <=> CoA + ATP + alpha-linolenate  (intracellular)
   Genes: MetaCyc_GJX0_83_MONOMER or MetaCyc_GJX0_2107_MONOMER or MetaCyc_GJX0_2152_MONOMER or MetaCyc_GJX0_2153_MONOMER or MetaCyc_GJX0_2160_MONOMER or MetaCyc_GJX0_2599_MONOMER or MetaCyc_GJX0_2601_MONOMER or MetaCyc_GJX0_1332_MONOMER or MetaCyc_GJX0_1720_MONOMER or MetaCyc_GJX0_1738_MONOMER or MetaCyc_GJX0_2119_MONOMER

117. MNXR62670_i, EC 6.2.1.3
   2 H(+) + 3-oxocholest-4-en-26-oate + CoA + ATP <=> diphosphate(3-) + AMP + 3-oxocholest-4-en-26-oyl-CoA  (intracellular)
   Genes: MetaCyc_GJX0_83_MONOMER or MetaCyc_GJX0_2107_MONOMER or MetaCyc_GJX0_2152_MONOMER or MetaCyc_GJX0_2153_MONOMER or MetaCyc_GJX0_2160_MONOMER or MetaCyc_GJX0_2599_MONOMER or MetaCyc_GJX0_2601_MONOMER or MetaCyc_GJX0_1332_MONOMER or MetaCyc_GJX0_1720_MONOMER or MetaCyc_GJX0_1738_MONOMER or MetaCyc_GJX0_2119_MONOMER

118. MNXR62726_i, EC 6.2.1.3
   diphosphate(3-) + AMP + eicosapentaenoyl-CoA <=> CoA + all-cis-5,8,11,14,17-icosapentaenoate + ATP  (intracellular)
   Genes: MetaCyc_GJX0_83_MONOMER or MetaCyc_GJX0_2107_MONOMER or MetaCyc_GJX0_2152_MONOMER or MetaCyc_GJX0_2153_MONOMER or MetaCyc_GJX0_2160_MONOMER or MetaCyc_GJX0_2599_MONOMER or MetaCyc_GJX0_2601_MONOMER or MetaCyc_GJX0_1332_MONOMER or MetaCyc_GJX0_1720_MONOMER or MetaCyc_GJX0_1738_MONOMER or MetaCyc_GJX0_2119_MONOMER

119. MNXR1994_i, EC 6.2.1.3
   caprate + CoA + ATP <=> diphosphate(3-) + AMP + decanoyl-CoA  (intracellular)
   Genes: MetaCyc_GJX0_83_MONOMER or MetaCyc_GJX0_2107_MONOMER or MetaCyc_GJX0_2152_MONOMER or MetaCyc_GJX0_2153_MONOMER or MetaCyc_GJX0_2160_MONOMER or MetaCyc_GJX0_2599_MONOMER or MetaCyc_GJX0_2601_MONOMER

120. MNXR63112_i, EC 1.3.8.7
   an oxidized electron-transfer flavoprotein + decanoyl-CoA <=> a reduced electron-transfer flavoprotein + trans-dec-2-enoyl-CoA  (intracellular)
   Genes: MetaCyc_GJX0_2810_MONOMER or MetaCyc_GJX0_816_MONOMER or MetaCyc_GJX0_953_MONOMER or MetaCyc_GJX0_1329_MONOMER or MetaCyc_GJX0_1333_MONOMER or MetaCyc_GJX0_1490_MONOMER or MetaCyc_GJX0_1525_MONOMER or MetaCyc_GJX0_1757_MONOMER or MetaCyc_GJX0_2159_MONOMER

121. MNXR36760_i, EC 1.3.8.5
   an oxidized electron-transfer flavoprotein + 2-methylbutanoyl-CoA <=> a reduced electron-transfer flavoprotein + 2-methylbut-2-enoyl-CoA  (intracellular)

122. MNXR62459_i, EC 1.3.8.7
   an oxidized electron-transfer flavoprotein + a medium-chain 2,3,4-saturated fatty acyl CoA <=> a reduced electron-transfer flavoprotein + a medium-chain trans-2,3-dehydroacyl-CoA  (intracellular)
   Genes: MetaCyc_GJX0_2810_MONOMER or MetaCyc_GJX0_816_MONOMER or MetaCyc_GJX0_953_MONOMER or MetaCyc_GJX0_1329_MONOMER or MetaCyc_GJX0_1333_MONOMER or MetaCyc_GJX0_1490_MONOMER or MetaCyc_GJX0_1525_MONOMER or MetaCyc_GJX0_1757_MONOMER or MetaCyc_GJX0_2159_MONOMER

123. MNXR61857_i, EC 1.3.8.-
   an oxidized electron-transfer flavoprotein + a 2,3,4-saturated fatty acyl CoA <=> a reduced electron-transfer flavoprotein + a trans-2-enoyl-CoA  (intracellular)
   Genes: MetaCyc_GJX0_2810_MONOMER or MetaCyc_GJX0_816_MONOMER or MetaCyc_GJX0_953_MONOMER or MetaCyc_GJX0_1329_MONOMER or MetaCyc_GJX0_1333_MONOMER or MetaCyc_GJX0_1490_MONOMER or MetaCyc_GJX0_1525_MONOMER or MetaCyc_GJX0_1757_MONOMER or MetaCyc_GJX0_2159_MONOMER

124. MNXR61470_i, EC 1.5.5.1
   a reduced electron-transfer flavoprotein + L-glutamine residue <=> an ubiquinol + an oxidized electron-transfer flavoprotein  (intracellular)
   Genes: MetaCyc_GJX0_265_MONOMER or MetaCyc_GJX0_1535_MONOMER or MetaCyc_GJX0_2116_MONOMER or MetaCyc_GJX0_2316_MONOMER

125. MNXR63940_i, EC 1.7.99.4
   nitrite + H2O + L-glutamine residue <=> an ubiquinol + nitrate  (intracellular)
   Genes: MetaCyc_GJX0_639_MONOMER or MetaCyc_GJX0_1040_MONOMER or MetaCyc_GJX0_1380_MONOMER or MetaCyc_GJX0_2145_MONOMER

126. MNXR62045_i, EC 1.6.5.3
   5 H(+) + NADH(2-) + L-glutamine residue <=> 4 H(+) + an ubiquinol + NAD(+)  (intracellular)
   Genes: MetaCyc_GJX0_425_MONOMER or MetaCyc_GJX0_1170_MONOMER

127. MNXR63948_i, EC 1.3.5.2, 1.3.99.11
   (S)-dihydroorotate + L-glutamine residue <=> an ubiquinol + orotate  (intracellular)
   Genes: MetaCyc_GJX0_223_MONOMER

128. MNXR22908_i, EC 1.1.1.1
   H(+) + NADH(2-) + 2-methylbutanal <=> 2-methylbutan-1-ol + NAD(+)  (intracellular)
   Genes: MetaCyc_GJX0_647_MONOMER

129. MNXR22890_i, EC 1.1.1.1
   H(+) + NADH(2-) + isobutyraldehyde <=> isobutanol + NAD(+)  (intracellular)
   Genes: MetaCyc_GJX0_647_MONOMER

130. MNXR22689_i, EC 1.1.1.1
   H(+) + NADH(2-) + 3-indoleglycolaldehyde <=> NAD(+) + indole-3-glycol  (intracellular)
   Genes: MetaCyc_GJX0_647_MONOMER

131. MNXR21032_i, EC 1.1.1.1
   H(+) + NADH(2-) + (5-hydroxyindol-3-yl)acetaldehyde <=> NAD(+) + 5-hydroxytryptophol  (intracellular)
   Genes: MetaCyc_GJX0_647_MONOMER

132. 3-Methylbutanol:NAD(P) oxidoreductase, EC 1.1.1.1, 1.1.1.265
   H(+) + NADH(2-) + 3-methylbutanal <=> isoamylol + NAD(+)  (intracellular)
   Genes: MetaCyc_GJX0_647_MONOMER

133. MNXR20704_i, EC 1.2.1.3
   H2O + octanal + NAD(+) <=> 2 H(+) + NADH(2-) + octanoate  (intracellular)
   Genes: MetaCyc_GJX0_1533_MONOMER

134. RXN66-478
   phytol + NAD(+) <=> phytenal: C20H38O + NADH(2-) + H(+)  (intracellular)
   Genes: MetaCyc_GJX0_647_MONOMER

135. MNXR21100_i, EC 1.1.1.1
   H(+) + NADH(2-) + 3-methoxy-4-hydroxyphenylglycolaldehyde <=> 3-methoxy-4-hydroxyphenylglycol + NAD(+)  (intracellular)
   Genes: MetaCyc_GJX0_647_MONOMER

136. Secondary_alcohol:NAD+ oxidoreductase, EC 1.1.1.1, 1.1.1.-
   H(+) + NADH(2-) + ketone <=> a secondary alcohol + NAD(+)  (intracellular)
   Genes: MetaCyc_GJX0_647_MONOMER

137. MNXR22914_i, EC 1.1.1.1
   H(+) + NADH(2-) + 3-methylthiopropanal <=> 3-methylthiopropanol + NAD(+)  (intracellular)
   Genes: MetaCyc_GJX0_647_MONOMER

138. (S)-3-methyl-2-oxopentanoate:NAD+ 2-oxidoreductase (CoA-methylbutanoylating), EC 1.2.1.-, 1.2.1.25
   CoA + (S)-3-methyl-2-oxovalerate + NAD(+) <=> NADH(2-) + CO(2) + 2-methylbutanoyl-CoA  (intracellular)
   Genes: MetaCyc_GJX0_53_MONOMER

139. MNXR37192_i, EC 2.3.1.168
   2-methylbutanoyl-CoA + an [apo BCAA dehydrogenase E2 protein] N6-dihydrolipoyl-L-lysine <=> [lipoamide acyltransferase] N6-S-[2-methylbutanoyl]dihydrolipoyl-L-lysine + CoA  (intracellular)

140. MNXR20554_i, EC 1.2.4.4
   (S)-3-methyl-2-oxovalerate + an [apo BCAA dehydrogenase E2 protein] N6-lipoyl-L-lysine <=> [lipoamide acyltransferase] N6-S-[2-methylbutanoyl]dihydrolipoyl-L-lysine + CO(2)  (intracellular)
   Genes: MetaCyc_GJX0_287_MONOMER

141. MNXR24112_i, EC 1.2.4.1
   H(+) + pyruvate + a [pyruvate dehydrogenase E2 protein] N6-lipoyl-L-lysine <=> CO(2) + a [pyruvate dehydrogenase E2 protein] N6-S-acetyldihydrolipoyl-L-lysine  (intracellular)

142. MNXR62612_i
   Thiamine diphosphate + a [pyruvate dehydrogenase E2 protein] N6-S-acetyldihydrolipoyl-L-lysine <=> a [pyruvate dehydrogenase E2 protein] N6-lipoyl-L-lysine + 2-Hydroxyethyl-ThPP  (intracellular)

143. MNXR24110_i, EC 1.8.1.4
   H(+) + NADH(2-) + a [pyruvate dehydrogenase E2 protein] N6-lipoyl-L-lysine <=> a [pyruvate dehydrogenase E2 protein] N6-dihydrolipoyl-L-lysine + NAD(+)  (intracellular)
   Genes: MetaCyc_GJX0_53_MONOMER

144. MNXR24111_i, EC 2.3.1.12
   CoA + a [pyruvate dehydrogenase E2 protein] N6-S-acetyldihydrolipoyl-L-lysine <=> a [pyruvate dehydrogenase E2 protein] N6-dihydrolipoyl-L-lysine + acetyl-CoA(4-)  (intracellular)

145. MNXR63113_i, EC 2.3.1.16
   CoA + 3-oxodecanoyl-CoA <=> acetyl-CoA(4-) + octanoyl-CoA(4-)  (intracellular)

146. MNXR21332_i, EC 2.3.1.16
   CoA + 4-hydroxybenzoyl-acetyl-CoA <=> acetyl-CoA(4-) + 4-hydroxybenzoyl-CoA(4-)  (intracellular)
   Genes: MetaCyc_GJX0_1125_MONOMER or MetaCyc_GJX0_1148_MONOMER or MetaCyc_GJX0_1322_MONOMER or MetaCyc_GJX0_1325_MONOMER or MetaCyc_GJX0_1737_MONOMER or MetaCyc_GJX0_1746_MONOMER or MetaCyc_GJX0_1852_MONOMER or MetaCyc_GJX0_2324_MONOMER

147. Acyl-CoA:beta-D-galactoside 6-acetyltransferase, EC 2.3.1.18
   CoA + 6-O-acetyl-beta-D-galactoside <=> acetyl-CoA(4-) + a beta-D-galactoside  (intracellular)
   Genes: MetaCyc_GJX0_2838_MONOMER or MetaCyc_GJX0_2131_MONOMER or MetaCyc_GJX0_2279_MONOMER

148. MNXR62028_i, EC 2.3.1.9
   CoA + 2-methylacetoacetyl-CoA(4-) <=> acetyl-CoA(4-) + propanoyl-CoA  (intracellular)
   Genes: MetaCyc_GJX0_1148_MONOMER

149. MNXR61498_i, EC 2.3.1.154
   CoA + 3-oxopristanoyl-CoA(4-) <=> 4,8,12-trimethyltridecanoyl-CoA(4-) + propanoyl-CoA  (intracellular)
   Genes: MetaCyc_GJX0_704_MONOMER

150. MNXR61984_i, EC 2.3.3.10
   H2O + acetyl-CoA(4-) + acetoacetyl-CoA <=> H(+) + CoA + (3S)-3-hydroxy-3-methylglutaryl-CoA(5-)  (intracellular)
   Genes: MetaCyc_GJX0_1323_MONOMER or MetaCyc_GJX0_2451_MONOMER

151. MNXR62627_i, EC 2.3.1.16
   CoA + 3-oxohexanoyl-CoA <=> acetyl-CoA(4-) + butanoyl-CoA  (intracellular)
   Genes: MetaCyc_GJX0_1125_MONOMER or MetaCyc_GJX0_1148_MONOMER or MetaCyc_GJX0_1322_MONOMER or MetaCyc_GJX0_1325_MONOMER or MetaCyc_GJX0_1737_MONOMER or MetaCyc_GJX0_1746_MONOMER or MetaCyc_GJX0_1852_MONOMER or MetaCyc_GJX0_2324_MONOMER

152. MNXR22325_i, EC 2.3.1.16
   CoA + 3,22-dioxochol-4-en-24-oyl-CoA <=> acetyl-CoA(4-) + 3-oxo-23,24-bisnorchol-4-en-22-oyl-CoA  (intracellular)
   Genes: MetaCyc_GJX0_1125_MONOMER or MetaCyc_GJX0_1148_MONOMER or MetaCyc_GJX0_1322_MONOMER or MetaCyc_GJX0_1325_MONOMER or MetaCyc_GJX0_1737_MONOMER or MetaCyc_GJX0_1746_MONOMER or MetaCyc_GJX0_1852_MONOMER or MetaCyc_GJX0_2324_MONOMER

153. MNXR2041_i, EC 6.2.1.2, 6.2.1.3
   diphosphate(3-) + AMP + octanoyl-CoA(4-) <=> CoA + ATP + octanoate  (intracellular)
   Genes: MetaCyc_GJX0_83_MONOMER or MetaCyc_GJX0_2107_MONOMER or MetaCyc_GJX0_2152_MONOMER or MetaCyc_GJX0_2153_MONOMER or MetaCyc_GJX0_2160_MONOMER or MetaCyc_GJX0_2599_MONOMER or MetaCyc_GJX0_2601_MONOMER

154. MNXR22092_i, EC 1.18.1.3
   H(+) + a reduced 2[4Fe-4s] ferredoxin + NAD(+) <=> NADH(2-) + an oxidized 2[4Fe-4s] ferredoxin  (intracellular)
   Genes: MetaCyc_GJX0_1044_MONOMER or MetaCyc_GJX0_2292_MONOMER

155. MNXR20352_i, EC 1.18.1.3
   H(+) + 2 a reduced [2Fe-2S] ferredoxin + NAD(+) <=> NADH(2-) + 2 an oxidized [2Fe-2S] ferredoxin  (intracellular)
   Genes: MetaCyc_GJX0_1044_MONOMER or MetaCyc_GJX0_2292_MONOMER

156. MNXR22918_i, EC 1.8.1.4
   H(+) + NADH(2-) + an [apo BCAA dehydrogenase E2 protein] N6-lipoyl-L-lysine <=> an [apo BCAA dehydrogenase E2 protein] N6-dihydrolipoyl-L-lysine + NAD(+)  (intracellular)
   Genes: MetaCyc_GJX0_53_MONOMER

157. MNXR22917_i, EC 1.8.1.4
   H(+) + NADH(2-) + a [2-oxoglutarate dehydrogenase E2 protein] N6-lipoyl-L-lysine <=> a [2-oxoglutarate dehydrogenase E2 protein] N6-dihydrolipoyl-L-lysine + NAD(+)  (intracellular)
   Genes: MetaCyc_GJX0_53_MONOMER

158. MNXR61473_i, EC 1.8.1.4
   H(+) + NADH(2-) + a [lipoyl-carrier protein] N6-lipoyl-L-lysine <=> a [lipoyl-carrier protein] N6-dihydrolipoyl-L-lysine + NAD(+)  (intracellular)
   Genes: MetaCyc_GJX0_53_MONOMER

159. MNXR23378_i, EC 1.8.1.4
   H(+) + NADH(2-) + a [glycine-cleavage complex H protein] N6-lipoyl-L-lysine <=> a [glycine-cleavage complex H protein] N6-dihydrolipoyl-L-lysine + NAD(+)  (intracellular)

160. MNXR20390_i, EC 2.1.2.10
   a [glycine-cleavage complex H protein] N6-aminomethyldihydrolipoyl-L-lysine + (6S)-5,6,7,8-tetrahydrofolate <=> a [glycine-cleavage complex H protein] N6-dihydrolipoyl-L-lysine + NH4(+) + (6R)-5,10-methylenetetrahydrofolate  (intracellular)
   Genes: MetaCyc_GJX0_227_MONOMER or MetaCyc_GJX0_2420_MONOMER

161. R09093
   (6R)-5,10-methylenetetrahydrofolate + H2O <=> formaldehyde + (6S)-5,6,7,8-tetrahydrofolate  (intracellular)

162. methanol:hydrogen-peroxide oxidoreductase, EC 1.11.1.21, 1.11.1.6, 1.11.1.7
   2 H2O + formaldehyde <=> methanol + hydrogen peroxide  (intracellular)
   Genes: katG [NP2708A]

163. MNXR21195_i, EC 1.14.14.1
   H2O + an oxidized flavoprotein + formaldehyde + N-acetylserotonin <=> melatonin + a reduced flavoprotein + dioxygen  (intracellular)
   Genes: MetaCyc_GJX0_1288_MONOMER

164. MNXR64122_i, EC 1.14.14.1
   5'-hydroxycotinine + H2O + an oxidized flavoprotein <=> a reduced flavoprotein + dioxygen + (-)-cotinine  (intracellular)
   Genes: MetaCyc_GJX0_1288_MONOMER

165. MNXR23496_i, EC 1.14.14.1
   H2O + an oxidized flavoprotein + 3,4-dihydroxybenzaldehyde <=> a reduced flavoprotein + dioxygen + 4-hydroxybenzaldehyde  (intracellular)
   Genes: MetaCyc_GJX0_1288_MONOMER

166. MNXR23379_i, EC 1.14.14.1
   hydroxyacetone + H2O + an oxidized flavoprotein <=> a reduced flavoprotein + acetone + dioxygen  (intracellular)
   Genes: MetaCyc_GJX0_1288_MONOMER

167. MNXR64127_i, EC 1.14.14.1
   N'-hydroxymethyl-norcotinine + H2O + an oxidized flavoprotein <=> a reduced flavoprotein + dioxygen + (-)-cotinine  (intracellular)
   Genes: MetaCyc_GJX0_1288_MONOMER

168. MNXR64120_i, EC 1.14.14.1
   H2O + an oxidized flavoprotein + trans-3-hydroxycotinine <=> a reduced flavoprotein + dioxygen + (-)-cotinine  (intracellular)
   Genes: MetaCyc_GJX0_1288_MONOMER

169. MNXR24636_i, EC 1.14.14.1
   H2O + an oxidized flavoprotein + 2'-hydroxynicotine <=> (S)-nicotine + a reduced flavoprotein + dioxygen  (intracellular)
   Genes: MetaCyc_GJX0_1288_MONOMER

170. MNXR24689_i, EC 1.14.14.1
   (S)-nicotine + a reduced flavoprotein <=> nicotine-Δ1'5'-iminium ion + an oxidized flavoprotein  (intracellular)
   Genes: MetaCyc_GJX0_1288_MONOMER

171. MNXR64130_i, EC 1.14.14.1
   hydroxybupropion + H2O + an oxidized flavoprotein <=> a reduced flavoprotein + dioxygen + bupropion  (intracellular)
   Genes: MetaCyc_GJX0_1288_MONOMER

172. alkane,reduced-flavoprotein:oxygen oxidoreductase (RH-hydroxylating), EC 1.14.14.1
   H2O + an oxidized flavoprotein + a primary alcohol <=> a reduced flavoprotein + A + dioxygen  (intracellular)
   Genes: MetaCyc_GJX0_1288_MONOMER

173. MNXR62772_i, EC 1.14.14.1
   D-mannopyranose + H2O + an oxidized flavoprotein <=> a reduced flavoprotein + 1,5-anhydro-D-mannitol + dioxygen  (intracellular)
   Genes: MetaCyc_GJX0_1288_MONOMER

174. MNXR22215_i
   2 Fe(2+) + 2 dioxygen <=> 2 Fe(3+) + 2 superoxide  (intracellular)

175. MNXR62621_i
   H(+) + Fe(2+) + hydrogen peroxide <=> Fe(3+) + H2O + hydroxyl  (intracellular)

176. MNXR62372_i
   H(+) + 8-oxo-dGTP <=> dGTP(3-) + hydroxyl  (intracellular)

177. MNXR62371_i
   H(+) + 8-oxo-GTP <=> GTP + hydroxyl  (intracellular)

178. superoxide:superoxide oxidoreductase, EC 1.15.1.1
   2 H(+) + 2 superoxide <=> hydrogen peroxide + dioxygen  (intracellular)
   Genes: MetaCyc_GJX0_2051_MONOMER

179. MNXR55407_i, EC 1.14.14.5
   H(+) + butanal + H2O + flavin mononucleotide + HSO(3)(-) <=> FMNH2 + dioxygen + butane-1-sulfonate  (intracellular)
   Genes: MetaCyc_GJX0_970_MONOMER or MetaCyc_GJX0_1423_MONOMER or MetaCyc_GJX0_2220_MONOMER

180. MNXR55404_i, EC 1.14.14.5
   H(+) + H2O + glycolaldehyde + flavin mononucleotide + HSO(3)(-) <=> 2-hydroxyethane-1-sulfonate + FMNH2 + dioxygen  (intracellular)
   Genes: MetaCyc_GJX0_970_MONOMER or MetaCyc_GJX0_1423_MONOMER or MetaCyc_GJX0_2220_MONOMER

181. MNXR61914_i, EC 1.9.3.1
   2 H2O + 4 ferricytochrome c <=> 4 a reduced c-type cytochrome + dioxygen  (intracellular)
   Genes: MetaCyc_GJX0_1242_MONOMER or MetaCyc_GJX0_1243_MONOMER or MetaCyc_GJX0_1246_MONOMER or MetaCyc_GJX0_1504_MONOMER or MetaCyc_GJX0_1505_MONOMER or MetaCyc_GJX0_1506_MONOMER or MetaCyc_GJX0_1507_MONOMER or MetaCyc_GJX0_2179_MONOMER or MetaCyc_GJX0_2180_MONOMER

182. MNXR62050_i, EC 1.7.2.5
   H2O + 2 ferricytochrome c + dinitrogen oxide <=> 2 H(+) + 2 a reduced c-type cytochrome + 2 nitric oxide  (intracellular)

183. MNXR63083_i, EC 1.7.2.-
   3 H(+) + a reduced c-type cytochrome + nitric oxide <=> ferricytochrome c + hydroxylamine  (intracellular)

184. MNXR61915_i, EC 1.11.1.5
   2 H2O + 2 ferricytochrome c <=> 2 a reduced c-type cytochrome + hydrogen peroxide  (intracellular)
   Genes: MetaCyc_GJX0_2225_MONOMER

185. MNXR62554_i, EC 1.7.2.4
   H2O + 2 ferricytochrome c + dinitrogen <=> 2 H(+) + 2 a reduced c-type cytochrome + dinitrogen oxide  (intracellular)

186. MNXR62051_i, EC 1.7.2.1
   H2O + nitric oxide + ferricytochrome c <=> 2 H(+) + nitrite + a reduced c-type cytochrome  (intracellular)
   Genes: MetaCyc_GJX0_817_MONOMER

187. MNXR22557_i
   pyruvate + hydroxylamine <=> H2O + pyruvate oxime  (intracellular)

188. MNXR37090_i, EC 6.3.1.14
   ADP + phosphate + diphthamide in eEF-2 <=> diphthine in eEF-2 + NH4(+) + ATP  (intracellular)

189. pyridoxal 5'-phosphate synthase (glutamine hydrolyzing), EC 4.3.3.6
   H(+) + pyridoxal 5'-phosphate + 4 H2O + phosphate <=> NH4(+) + D-glyceraldehyde 3-phosphate + D-ribose 5-phosphate  (intracellular)
   Genes: MetaCyc_GJX0_2298_MONOMER

190. pyridoxal 5'-phosphate synthase (glutamine hydrolyzing), EC 4.3.3.6
   H(+) + pyridoxal 5'-phosphate + 3 H2O + L-glutamate + phosphate <=> L-glutamine zwitterion + D-glyceraldehyde 3-phosphate + D-ribose 5-phosphate  (intracellular)
   Genes: MetaCyc_GJX0_2298_MONOMER

191. MNXR63001_i
   L-glutamate + N-acetylglutaminylglutamine amide <=> L-glutamine zwitterion + N-acetylglutaminylglutamine  (intracellular)
   Genes: MetaCyc_GJX0_241_MONOMER or MetaCyc_GJX0_993_MONOMER

192. MNXR37222_i, EC 2.5.1.61
   4 H(+) + H2O + 4 porphobilinogen(1-) <=> 4 H(+) + 4 NH4(+) + hydroxymethylbilane  (intracellular)
   Genes: MetaCyc_GJX0_679_MONOMER

193. MNXR32575_i, EC 4.2.1.75
   H2O + uroporphyrinogen III(8-) <=> hydroxymethylbilane  (intracellular)
   Genes: MetaCyc_GJX0_681_MONOMER

194. R07641, EC 6.3.4.16, 6.3.5.5
   2 H(+) + carbamoyl phosphate(2-) + 2 ADP + phosphate <=> NH4(+) + 2 ATP + bicarbonate  (intracellular)
   Genes: MetaCyc_GJX0_2287_MONOMER or MetaCyc_GJX0_2448_MONOMER

195. MNXR6776_i, EC 4.1.1.31
   oxaloacetate + phosphate <=> bicarbonate + phosphoenolpyruvate  (intracellular)

196. MNXR20175_i, EC 6.3.4.14
   H(+) + a carboxylated-biotinylated [BCCP dimer] + ADP + phosphate <=> ATP + bicarbonate + a biotinylated [BCCP dimer]  (intracellular)
   Genes: MetaCyc_GJX0_2158_MONOMER or MetaCyc_GJX0_2217_MONOMER

197. MNXR61902_i, EC 3.5.1.44
   H2O + a [protein]-L-glutamine <=> NH4(+) + peptidyl-glutamate  (intracellular)
   Genes: MetaCyc_GJX0_1071_MONOMER

198. MNXR21300_i, EC 1.6.2.2
   NADH(2-) + 2 a ferrihemoglobin <=> 2 a ferrohemoglobin + NAD(+)  (intracellular)
   Genes: MetaCyc_GJX0_632_MONOMER

199. 2-Acetolactate pyruvate-lyase (carboxylating), EC 2.2.1.6
   pyruvate + 2-Hydroxyethyl-ThPP <=> H(+) + 2-acetyllactate + Thiamine diphosphate  (intracellular)
   Genes: ilvN [NP2200A] or ilvB [NP2202A]

200. MNXR20389_i, EC 1.4.4.2
   glycine + a [glycine-cleavage complex H protein] N6-lipoyl-L-lysine <=> a [glycine-cleavage complex H protein] N6-aminomethyldihydrolipoyl-L-lysine + CO(2)  (intracellular)
   Genes: MetaCyc_GJX0_2331_MONOMER or MetaCyc_GJX0_2332_MONOMER

201. MNXR22990_i, EC 1.3.1.34
   H(+) + NADPH + a trans-2,trans-4-dienoyl-CoA <=> a trans-2-enoyl-CoA + NADP(+)  (intracellular)
   Genes: MetaCyc_GJX0_2649_MONOMER

202. MNXR32099_i, EC 1.3.1.54
   H(+) + NADPH + precorrin-6A <=> NADP(+) + precorrin-6B  (intracellular)

203. MNXR5632_i, EC 1.1.1.-, 1.1.1.42
   H(+) + oxalatosuccinate(3-) + NADPH <=> D-threo-isocitrate(3-) + NADP(+)  (intracellular)
   Genes: MetaCyc_GJX0_1233_MONOMER

204. MNXR444_i, EC 4.2.1.3
   H2O + cis-aconitate(3-) <=> D-threo-isocitrate(3-)  (intracellular)
   Genes: MetaCyc_GJX0_208_MONOMER or MetaCyc_GJX0_1015_MONOMER

205. RXN-14047
   citrate <=> D-threo-isocitrate(3-)  (intracellular)
   Genes: MetaCyc_GJX0_208_MONOMER or MetaCyc_GJX0_1015_MONOMER

206. MNXR3146_i, EC 1.1.1.86
   H(+) + (S)-2-hydroxy-2-ethyl-3-oxobutanoate + NADPH <=> (2R,3R)-2,3-dihydroxy-3-methylpentanoate + NADP(+)  (intracellular)
   Genes: MetaCyc_GJX0_1117_MONOMER

207. MNXR22202_i, EC 1.3.1.34
   NADPH + a trans-2,trans-4-dienoyl-CoA <=> NADP(+) + a trans-3-enoyl-CoA  (intracellular)
   Genes: MetaCyc_GJX0_2649_MONOMER

208. MNXR22954_i, EC 1.3.1.34
   H(+) + NADP(+) + a trans-3-enoyl-CoA <=> a 2-trans-4-cis-dienoyl-CoA + NADPH  (intracellular)
   Genes: MetaCyc_GJX0_2649_MONOMER

209. MNXR20300_i, EC 1.3.1.34
   H(+) + trans-Δ2, cis-Δ4-decadienoyl-CoA + NADPH <=> NADP(+) + trans-dec-2-enoyl-CoA  (intracellular)
   Genes: MetaCyc_GJX0_2649_MONOMER

210. RXN-14023
   glycolaldehyde + H(+) + NADPH <=> ethylene glycol + NADP(+)  (intracellular)
   Genes: MetaCyc_GJX0_1533_MONOMER

211. MNXR62516_i, EC 1.2.1.-
   H(+) + H(+) + apo-4'-lycopenoate + NADPH <=> apo-4'-lycopenal + H2O + NADP(+)  (intracellular)
   Genes: MetaCyc_GJX0_1533_MONOMER

212. NADPH2:quinone oxidoreductase, EC 1.6.5.5
   a quinone + NADPH <=> NADP(+) + semiquinone  (intracellular)
   Genes: MetaCyc_GJX0_1912_MONOMER or MetaCyc_GJX0_2441_MONOMER

213. RXN-14014
   (S)-2,3,4,5-tetrahydrodipicolinate(2-) + NADP(+) + H2O <=> (4S)-4-hydroxy-2,3,4,5-tetrahydro-(2S)-dipicolinate + NADPH + H(+)  (intracellular)
   Genes: MetaCyc_GJX0_763_MONOMER

214. RXN66-480
   phytenate: C20H37O2 + ATP + CoA <=> phytenoyl-CoA: C41H68N7O17P3S + AMP + diphosphate(3-)  (intracellular)
   Genes: MetaCyc_GJX0_83_MONOMER or MetaCyc_GJX0_2107_MONOMER or MetaCyc_GJX0_2152_MONOMER or MetaCyc_GJX0_2153_MONOMER or MetaCyc_GJX0_2160_MONOMER or MetaCyc_GJX0_2599_MONOMER or MetaCyc_GJX0_2601_MONOMER or MetaCyc_GJX0_1332_MONOMER or MetaCyc_GJX0_1720_MONOMER or MetaCyc_GJX0_1738_MONOMER or MetaCyc_GJX0_2119_MONOMER

215. RXN66-484
   pristanate + CoA + ATP <=> pristanoyl-CoA + diphosphate(3-) + AMP  (intracellular)
   Genes: MetaCyc_GJX0_83_MONOMER or MetaCyc_GJX0_2107_MONOMER or MetaCyc_GJX0_2152_MONOMER or MetaCyc_GJX0_2153_MONOMER or MetaCyc_GJX0_2160_MONOMER or MetaCyc_GJX0_2599_MONOMER or MetaCyc_GJX0_2601_MONOMER

216. MNXR55353_i, EC 6.2.1.3
   diphosphate(3-) + (Z)-15-tetracosenoyl-CoA + AMP <=> CoA + ATP + nervonate  (intracellular)
   Genes: MetaCyc_GJX0_83_MONOMER or MetaCyc_GJX0_2107_MONOMER or MetaCyc_GJX0_2152_MONOMER or MetaCyc_GJX0_2153_MONOMER or MetaCyc_GJX0_2160_MONOMER or MetaCyc_GJX0_2599_MONOMER or MetaCyc_GJX0_2601_MONOMER or MetaCyc_GJX0_1332_MONOMER or MetaCyc_GJX0_1720_MONOMER or MetaCyc_GJX0_1738_MONOMER or MetaCyc_GJX0_2119_MONOMER

217. Deoxynucleoside triphosphate:DNA deoxynucleotidyltransferase, EC 2.7.7.31, 2.7.7.49, 2.7.7.7
   2'-deoxyribonucleoside triphosphate + DNA <=> diphosphate(3-) + DNA  (intracellular)
   Genes: MetaCyc_GJX0_247_MONOMER or MetaCyc_GJX0_250_MONOMER or MetaCyc_GJX0_438_MONOMER or MetaCyc_GJX0_1482_MONOMER

218. MNXR61655_i, EC 3.1.26.4
   H2O + a RNA-DNA hybrid <=> DNA + a nucleoside monophosphate  (intracellular)
   Genes: MetaCyc_GJX0_1214_MONOMER or MetaCyc_GJX0_2630_MONOMER

219. 5'-ribonucleotide phosphohydrolase, EC 3.1.3.31, 3.1.3.5
   H2O + a nucleoside monophosphate <=> ribonucleoside + phosphate  (intracellular)
   Genes: MetaCyc_GJX0_314_MONOMER

220. MNXR63392_i, EC 2.5.1.-
   Dimethylallyl diphosphate + 3-methyl-1-(2,4,6-trihydroxyphenyl)butan-1-one <=> H(+) + 4-prenylphlorisovalerophenone + diphosphate(3-)  (intracellular)
   Genes: MetaCyc_GJX0_132_MONOMER or MetaCyc_GJX0_2268_MONOMER or MetaCyc_GJX0_2416_MONOMER

221. MNXR63391_i, EC 2.5.1.-
   diphosphate(3-) + diprenylphlorisovalerophenone <=> 4-prenylphlorisovalerophenone + Dimethylallyl diphosphate  (intracellular)
   Genes: MetaCyc_GJX0_132_MONOMER or MetaCyc_GJX0_2268_MONOMER or MetaCyc_GJX0_2416_MONOMER

222. MNXR63394_i, EC 2.5.1.-
   diphosphate(3-) + diprenylphlorisobutyrophenone <=> 4-prenylphlorisobutyrophenone + Dimethylallyl diphosphate  (intracellular)
   Genes: MetaCyc_GJX0_132_MONOMER or MetaCyc_GJX0_2268_MONOMER or MetaCyc_GJX0_2416_MONOMER

223. MNXR20784_i, EC 6.3.4.5
   H(+) + canavaninosuccinate + diphosphate(3-) + AMP <=> O-ureidohomoserine + ATP + L-aspartate(1-)  (intracellular)
   Genes: MetaCyc_GJX0_2661_MONOMER

224. MNXR20777_i, EC 6.5.1.4
   diphosphate(3-) + Cyclic-Phosphate-Terminated-RNAs + AMP <=> 3-Prime-Phosphate-Terminated-RNAs + ATP  (intracellular)
   Genes: MetaCyc_GJX0_2658_MONOMER

225. MNXR14612_i, EC 2.7.7.48, 2.7.7.6
   diphosphate(3-) + RNA <=> RNA + ribonucleoside triphosphate  (intracellular)
   Genes: MetaCyc_GJX0_55_MONOMER or MetaCyc_GJX0_56_MONOMER or MetaCyc_GJX0_57_MONOMER or MetaCyc_GJX0_58_MONOMER or MetaCyc_GJX0_59_MONOMER or MetaCyc_GJX0_188_MONOMER or MetaCyc_GJX0_1439_MONOMER or MetaCyc_GJX0_1444_MONOMER or MetaCyc_GJX0_1445_MONOMER or MetaCyc_GJX0_1868_MONOMER or MetaCyc_GJX0_2113_MONOMER or MetaCyc_GJX0_2504_MONOMER or MetaCyc_GJX0_2574_MONOMER or MetaCyc_GJX0_2575_MONOMER or MetaCyc_GJX0_2653_MONOMER